Pathway: Ascorbate and aldarate metabolism - Shigella flexneri 2457T (serotype 2a)
KEGG pathway sfx00053
Organism: Shigella flexneri 2457T (serotype 2a) (Prokaryotes > Bacteria > Enterobacteria > Shigella)
Genes are placed on KEGG's reference pathway by orthology. The organism may not use every step.
Class: Metabolism > Carbohydrate metabolism

[Ascorbate degradation, ascorbate => D-xylulose-5P (module M00550, complete in this genome)]
(1) Ascorbate => L-Ascorbate 6-phosphate. Protein N(pi)-phospho-L-histidine + Ascorbate <=> Protein histidine + L-Ascorbate 6-phosphate (R07671, EC 2.7.1.194). Catalysed by ascorbate PTS system EIIA or EIIAB component: ptxA (S4620); ascorbate PTS system EIIB component: sgaB (S4619); ascorbate PTS system EIIC component: sgaT (S4618).
(2) L-Ascorbate 6-phosphate => 3-Dehydro-L-gulonate 6-phosphate. L-Ascorbate 6-phosphate + H2O <=> 3-Dehydro-L-gulonate 6-phosphate (R07677, EC 3.1.1.-). Catalysed by L-ascorbate 6-phosphate lactonase: yjfR (S4617).
(3) 3-Dehydro-L-gulonate 6-phosphate => L-Xylulose 5-phosphate. 3-Dehydro-L-gulonate 6-phosphate + H+ <=> L-Xylulose 5-phosphate + CO2 (R07125, EC 4.1.1.85). Catalysed by 3-dehydro-L-gulonate-6-phosphate decarboxylase: sgaH (S4621).
(4) L-Xylulose 5-phosphate => L-Ribulose 5-phosphate. L-Ribulose 5-phosphate <=> L-Xylulose 5-phosphate (R03244, EC 5.1.3.22). Catalysed by L-ribulose-5-phosphate 3-epimerase: sgaU (S4622).
(5) L-Ribulose 5-phosphate <=> D-Xylulose 5-phosphate (R05850, EC 5.1.3.4). Catalysed by L-ribulose-5-phosphate 4-epimerase: araD (S0058), sgaE (S4623).

[Further reactions]
* beta-D-Glucuronoside => D-Glucuronate. H2O + beta-D-Glucuronoside <=> D-Glucuronate + Alcohol (R01478, EC 3.2.1.31). Catalysed by beta-glucuronidase: uidA (S1771).
* D-Glucarate <=> 5-Dehydro-4-deoxy-D-glucarate. D-Glucarate <=> 5-Dehydro-4-deoxy-D-glucarate + H2O (R02752, EC 4.2.1.40). Catalysed by glucarate dehydratase: ygcX (S2994).
* D-Glucarate <=> 2-Dehydro-3-deoxy-D-glucarate. D-Glucarate <=> 2-Dehydro-3-deoxy-D-glucarate + H2O (R08056, EC 4.2.1.40). Catalysed by glucarate dehydratase: ygcX.
* 3-Dehydro-L-gulonate <=> (4R,5S)-4,5,6-Trihydroxy-2,3-dioxohexanoate. 3-Dehydro-L-gulonate + NAD+ <=> (4R,5S)-4,5,6-Trihydroxy-2,3-dioxohexanoate + NADH + H+ (R02637, EC 1.1.1.130). Catalysed by 3-dehydro-L-gulonate 2-dehydrogenase: yiaK (S4150).
* 3-Dehydro-L-gulonate <=> (4R,5S)-4,5,6-Trihydroxy-2,3-dioxohexanoate. 3-Dehydro-L-gulonate + NADP+ <=> (4R,5S)-4,5,6-Trihydroxy-2,3-dioxohexanoate + NADPH + H+ (R02639, EC 1.1.1.130). Catalysed by 3-dehydro-L-gulonate 2-dehydrogenase: yiaK.
* D-Galactarate <=> 5-Dehydro-4-deoxy-D-glucarate. D-Galactarate <=> 5-Dehydro-4-deoxy-D-glucarate + H2O (R05608, EC 4.2.1.42). Catalysed by galactarate dehydratase: yhaG (S3380).

[Modules complete in this genome]
* Ascorbate degradation, ascorbate => D-xylulose-5P (M00550)
